Riboflavin metabolism in Methyloceanibacter caenitepidi
Subsystem of KBase model GCF_000828475.1, a genome-scale metabolic model of Methyloceanibacter caenitepidi. It holds 9 reactions and 4 genes.
The model file names no subsystems; reactions are grouped by the subsystem or pathway that their identifiers have in BiGG, VMH, KEGG or MetaCyc, so a group may be only a fragment of its pathway.

- D-Ribulose5-phosphate -> Formate + H+ + 3-4-dihydroxy-2-butanone4-phosphate in the cytosol. D-ribulose 5-phosphate formate-lyase (L-3,4-dihydroxybutan-2-one 4-phosphate-forming) (EC 4.1.99.12), encoded by GL4_RS09550 and GL4_RS12845. KEGG R07281.
- 4--1-D-Ribitylamino-5-aminouracil + 3-4-dihydroxy-2-butanone4-phosphate -> 2 H2O + Phosphate + H+ + 6-7-Dimethyl-8--1-D-ribityllumazine in the cytosol. 5-amino-6-(D-ribitylamino)uracil butanedionetransferase (EC 2.5.1.78), no gene assigned. KEGG R04457.
- H+ + 2 6-7-Dimethyl-8--1-D-ribityllumazine -> Riboflavin + 4--1-D-Ribitylamino-5-aminouracil in the cytosol. 6,7-Dimethyl-8-(1-D-ribityl)lumazine:6,7-dimethyl-8-(1-D-ribityl)lumazine 2,3-butanediyltransferase (EC 2.5.1.9), encoded by GL4_RS09545. KEGG R00066.
- ATP + Riboflavin -> ADP + FMN + H+ in the cytosol. ATP:riboflavin 5'-phosphotransferase (EC 2.7.1.26), no gene assigned. KEGG R00549.
- ATP + FMN -> PPi + FAD in the cytosol. ATP:FMN adenylyltransferase (EC 2.7.7.2), no gene assigned. KEGG R00161.
- 3 H2O + GTP -> PPi + Formate + 3 H+ + 2,5-Diamino-6-(5'-phosphoribosylamino)-4-pyrimidineone in the cytosol. GTP 7,8-8,9-dihydrolase (diphosphate-forming) (EC 3.5.4.25), encoded by GL4_RS09550 and GL4_RS12845. KEGG R00425.
- H2O + H+ + 2,5-Diamino-6-(5'-phosphoribosylamino)-4-pyrimidineone -> NH3 + 5-Amino-6--5-phosphoribosylaminouracil in the cytosol. 2,5-Diamino-6-hydroxy-4-(5-phosphoribosylamino)-pyrimidine 2-aminohydrolase (EC 3.5.4.26), encoded by GL4_RS09540. KEGG R03459.
- NADP + 5-Amino-6--5-phosphoribitylaminouracil <-> NADPH + H+ + 5-Amino-6--5-phosphoribosylaminouracil in the cytosol. 5-amino-6-(5-phosphoribitylamino)uracil:NADP+ 1'-oxidoreductase (EC 1.1.1.193), encoded by GL4_RS09540. KEGG R03458.
- H2O + 5-Amino-6--5-phosphoribitylaminouracil -> Phosphate + 4--1-D-Ribitylamino-5-aminouracil in the cytosol. pyrimidine phosphatase (EC 3.1.3.-, 3.1.3.104), no gene assigned. KEGG R07280.

Genes: GL4_RS09550, GL4_RS12845, GL4_RS09545, GL4_RS09540